SRR9205827.asm1 (Gibbons-Lab/2021_microbiome_course_data): Glutamate metabolism
Organism: an organism or community that the file does not name
8 reactions and 16 genes.
The model file names no subsystems; reactions are grouped by the subsystem or pathway that their identifiers have in BiGG, VMH, KEGG or MetaCyc, so a group may be only a fragment of its pathway.

1. Glutaminase, EC 1.4.1.13, 1.4.7.1, 3.5.1.2, 3.5.1.38, 4.3.3.6, 6.3.4.2, 6.3.5.2, 6.3.5.4, 6.3.5.5
   L-Glutamine + H2O → L-Glutamate + Ammonium  (periplasm)
   Genes: k141_4_377 or k141_96_80
   Rhea 15889, 15890; KEGG R00256; MetaNetX MNXR100030

2. Glutamine synthetase, EC 6.3.1.2
   ATP + L-Glutamate + Ammonium → ADP + L-Glutamine + H+ + Phosphate  (cytosol)
   Genes: k141_35_159
   Rhea 16169, 16170; KEGG R00253; MetaNetX MNXR100024

3. Glutaminase, EC 1.4.1.13, 1.4.7.1, 3.5.1.2, 3.5.1.38, 4.3.3.6, 6.3.4.2, 6.3.5.2, 6.3.5.4, 6.3.5.5
   L-Glutamine + H2O → L-Glutamate + Ammonium  (cytosol)
   Genes: k141_35_175 or k141_4_377 or k141_79_50 or k141_79_61 or k141_90_3 or k141_96_113 or k141_96_114 or k141_96_87
   Rhea 15889, 15890; KEGG R00256; MetaNetX MNXR100030

4. Glutamate Decarboxylase, EC 4.1.1.15
   L-Glutamate + H+ → 4-Aminobutanoate + CO2  (cytosol)
   Genes: k141_72_57 or k141_90_2
   Rhea 17785, 17786; KEGG R00261; MetaNetX MNXR95942

5. Glutamate dehydrogenase  NAD, EC 1.4.1.2, 1.4.1.3, 1.4.1.4
   L-Glutamate + H2O + NAD+ ⇌ 2-Oxoglutarate + H+ + NADH + Ammonium  (cytosol)
   Genes: k141_36_74
   Rhea 15133, 15134; KEGG R00243; MetaNetX MNXR100085

6. Glutamate dehydrogenase (NADP), EC 1.4.1.13, 1.4.1.3, 1.4.1.4
   L-Glutamate + H2O + NADP+ ⇌ 2-Oxoglutarate + H+ + NADPH + Ammonium  (cytosol)
   Genes: k141_36_74 or (k141_79_61 and k141_96_110)
   Rhea 11612, 11613; KEGG R00248; MetaNetX MNXR100086

7. Glutamate synthase  NADH2, EC 1.4.1.14
   2-Oxoglutarate + L-Glutamine + H+ + NADH → 2 L-Glutamate + NAD+  (cytosol)
   Genes: k141_40_155 or k141_79_61 or k141_96_110 or (k141_96_109 and k141_96_110)
   Rhea 13753, 13754; KEGG R00093; MetaNetX MNXR100289

8. Glutamate synthase (NADPH), EC 1.4.1.13
   2-Oxoglutarate + L-Glutamine + H+ + NADPH → 2 L-Glutamate + NADP+  (cytosol)
   Genes: k141_40_155 or k141_79_61 or k141_96_110 or (k141_79_61 and k141_96_110) or (k141_96_109 and k141_96_110)
   Rhea 15501, 15502; KEGG R00114; MetaNetX MNXR100291

Genes: k141_35_159, k141_72_57, k141_90_2, k141_36_74, k141_79_61, k141_96_110, k141_35_175, k141_4_377, k141_79_50, k141_90_3, k141_96_113, k141_96_114, k141_96_87, k141_96_80, k141_40_155, k141_96_109